One subsystem of Clostridium_sp_M62 (aitorres2/Analysis-of-Metabolic-Interactions-in-a-Synthetic-Consortium-Including-Butyrogenic-Gut-Microbes), a genome-scale metabolic model of an organism or community that the file does not name: 24 reactions and 9 genes.

1. sucrose glucohydrolase, EC 3.2.1.26, 3.2.1.48
   H2O + Sucrose -> D-Glucose + D-Fructose  (cytosol)
   Genes: contig_12_413524_410237 or contig_16_166355_164832 or contig_36_58443_56782
   KEGG R00801, R06087; MetaNetX MNXR104638

2. ATP:D-glucose 6-phosphotransferase, EC 2.7.1.1, 2.7.1.2
   D-Glucose + ATP -> H+ + ADP + D-glucose-6-phosphate  (cytosol)
   Genes: contig_16_198490_197558
   KEGG R00299; MetaNetX MNXR100612

3. alpha-D-Glucose 1-phosphate 1,6-phosphomutase, EC 5.4.2.2, 2.7.5.1
   Glucose-1-phosphate <-> D-glucose-6-phosphate  (cytosol)
   Genes: contig_10_22445_20916
   KEGG R08639; MetaNetX MNXR102548

4. Amylomaltase (maltotriose), EC 2.4.1.25, 2.4.1.3
   Maltose + Amylotriose <-> D-Glucose + Maltotetraose  (cytosol)
   Genes: contig_35_186998_185553 or contig_35_113648_112164
   MetaNetX MNXR95800

5. Amylomaltase (maltotetraose), EC 2.4.1.25, 2.4.1.3
   Maltose + Maltotetraose <-> D-Glucose + Maltopentaose  (cytosol)
   Genes: contig_35_186998_185553 or contig_35_113648_112164
   MetaNetX MNXR95801

6. Amylomaltase (maltopentaose), EC 2.4.1.25, 2.4.1.3
   Maltose + Maltopentaose <-> D-Glucose + Maltohexaose  (cytosol)
   Genes: contig_35_186998_185553 or contig_35_113648_112164
   MetaNetX MNXR95802

7. Amylomaltase (maltohexaose), EC 2.4.1.25, 2.4.1.3
   Maltose + Maltohexaose <-> D-Glucose + Maltoheptaose  (cytosol)
   Genes: contig_35_186998_185553 or contig_35_113648_112164
   MetaNetX MNXR95803

8. D-Ribose 1,5-phosphomutase, EC 5.4.2.7, 2.7.5.6
   Ribose 1-phosphate <-> ribose-5-phosphate  (cytosol)
   Genes: contig_10_22445_20916 or contig_29_39528_38344
   MetaNetX MNXR106810

9. alpha-D-Hexose 1-phosphate 1,6-phosphomutase, EC 5.4.2.2, 2.7.5.1
   alpha-D-Hexose 1-phosphate <-> alpha-D-Hexose 6-phosphate  (cytosol)
   Genes: contig_10_22445_20916
   KEGG R03319; MetaNetX MNXR108091

10. Maltodextrin glucosidase (maltotriose), EC 3.2.1.20
   H2O + Amylotriose -> Maltose + D-Glucose  (cytosol)
   Genes: contig_16_166355_164832 or contig_36_58443_56782
   MetaNetX MNXR101619

11. maltose glucohydrolase, EC 3.2.1.20
   H2O + Maltose -> 2 D-Glucose  (cytosol)
   Genes: contig_16_166355_164832 or contig_36_58443_56782
   KEGG R00028; MetaNetX MNXR101350

12. 1,4-alpha-D-Glucan:orthophosphate alpha-D-glucosyltransferase, EC 2.4.1.1
   Phosphate + Starch -> Glucose-1-phosphate + Amylose  (cytosol)
   Genes: contig_30_61214_58800

13. glycogen phosphorylase, EC 2.4.1.1
   Phosphate + branching glycogen <-> Glucose-1-phosphate + glycogen(n-1)branch  (cytosol)
   Genes: contig_30_61214_58800

14. alpha-D-glucose 1,6-phosphomutase, EC 5.4.2.2, 2.7.5.1
   Glucose-1-phosphate <-> beta-D-Glucose 6-phosphate  (cytosol)
   Genes: contig_10_22445_20916

15. Maltodextrin glucosidase (dextrin), EC 3.2.1.20
   5 H2O + Dextrin -> 6 D-Glucose  (cytosol)
   Genes: contig_16_166355_164832 or contig_36_58443_56782

16. maltose glucohydrolase, EC 3.2.1.20
   H2O + alpha-Maltose -> 2 ALPHA-D-GLUCOSE  (cytosol)
   Genes: contig_16_166355_164832 or contig_36_58443_56782

17. ATP:alpha-D-glucose 6-phosphotransferase, EC 2.7.1.1, 2.7.1.2
   ATP + ALPHA-D-GLUCOSE -> H+ + ADP + 6-O-phosphonato-alpha-D-glucopyranose  (cytosol)
   Genes: contig_16_198490_197558

18. maltose glucohydrolase, EC 3.2.1.20
   H2O + beta-Maltose -> 2 ALPHA-D-GLUCOSE  (cytosol)
   Genes: contig_16_166355_164832 or contig_36_58443_56782

19. sucrose glucohydrolase, EC 3.2.1.20
   H2O + Sucrose -> beta-D-Glucose + D-Fructose  (cytosol)
   Genes: contig_16_166355_164832 or contig_36_58443_56782

20. ATP:beta-D-glucose 6-phosphotransferase, EC 2.7.1.1, 2.7.1.2
   beta-D-Glucose + ATP -> H+ + ADP + beta-D-Glucose 6-phosphate  (cytosol)
   Genes: contig_16_198490_197558
   KEGG R01600; MetaNetX MNXR107081

21. sucrose glucohydrolase, EC 3.2.1.20
   H2O + Sucrose -> D-Fructose + ALPHA-D-GLUCOSE  (cytosol)
   Genes: contig_16_166355_164832 or contig_36_58443_56782

22. D-Ribose 1,5-phosphomutase, EC 5.4.2.7, 2.7.5.6
   Ribose 1-phosphate <-> alpha-D-Ribose 5-phosphate  (cytosol)
   Genes: contig_10_22445_20916 or contig_29_39528_38344

23. R06185, EC 2.4.1.1
   Phosphate + Dextrin -> Glucose-1-phosphate + Amylose  (cytosol)
   Genes: contig_30_61214_58800

24. maltodextrin glucosidase, EC 3.2.1.20
   3 H2O + Maltodextrin -> 4 D-Glucose  (cytosol)
   Genes: contig_16_166355_164832 or contig_36_58443_56782

Subsystem: glycogen degradation I